One subsystem of Lactobacillus casei strain GCRL 163 (Tjmoutinho/Lactobacillus), a genome-scale metabolic model of Lacticaseibacillus casei: 8 reactions and 11 genes.
The model file names no subsystems; reactions are grouped by the subsystem or pathway that their identifiers have in BiGG, VMH, KEGG or MetaCyc, so a group may be only a fragment of its pathway.

- Pyruvate + D-methylmalonyl-CoA <=> Oxaloacetate + Propionyl-CoA in the cytosol. (S)-2-Methyl-3-oxopropanoyl-CoA:pyruvate carboxyltransferase (EC 2.1.3.1), encoded by 1582__SBML_DOTXSBML_DOT__peg_._1820.
- Pyruvate + Malonyl-CoA <=> Acetyl-CoA + Oxaloacetate in the cytosol. Malonyl-CoA:pyruvate carboxytransferase (EC 2.1.3.1), encoded by 1582__SBML_DOTXSBML_DOT__peg_._1820.
- CoA + 2-Oxobutyrate <=> Formate + Propionyl-CoA in the cytosol. propanoyl-CoA:formate C-propanoyltransferase (EC 2.3.1.-, 2.3.1.54), encoded by 1582__SBML_DOTXSBML_DOT__peg_._829.
- Phosphate + Propionyl-CoA <=> CoA + Propionyl phosphate in the cytosol. propanoyl-CoA:phosphate propanoyltransferase (EC 2.3.1.-, 2.3.1.222, 2.3.1.8), encoded by 1582__SBML_DOTXSBML_DOT__peg_._984.
- ATP + Propionate <=> ADP + Propionyl phosphate in the cytosol. ATP:propanoate phosphotransferase (EC 2.7.2.1, 2.7.2.15), encoded by 1582__SBML_DOTXSBML_DOT__peg_._2084 or 1582__SBML_DOTXSBML_DOT__peg_._2566.
- NADP + CoA + 3-Oxopropanoate <=> NADPH + H+ + Malonyl-CoA in the cytosol. 3-oxopropanoate:NADP+ oxidoreductase (CoA-malonylating) (EC 1.2.1.-, 1.2.1.18, 1.2.1.75), encoded by 1582__SBML_DOTXSBML_DOT__peg_._59.
- H2O + D-methylmalonyl-CoA <=> CoA + H+ + Methylmalonate in the cytosol. (S)-Methylmalonyl-CoA hydrolase (EC 3.1.2.17), encoded by 1582__SBML_DOTXSBML_DOT__peg_._946.
- NAD + 2-Hydroxybutyrate <=> NADH + H+ + 2-Oxobutyrate in the cytosol. 2-Hydroxybutyrate:NAD+ oxidoreductase (EC 1.1.1.27), encoded by 1582__SBML_DOTXSBML_DOT__peg_._1456 or 1582__SBML_DOTXSBML_DOT__peg_._1515 or 1582__SBML_DOTXSBML_DOT__peg_._1708 or 1582__SBML_DOTXSBML_DOT__peg_._735.

Genes: 1582__SBML_DOTXSBML_DOT__peg_._1820, 1582__SBML_DOTXSBML_DOT__peg_._829, 1582__SBML_DOTXSBML_DOT__peg_._59, 1582__SBML_DOTXSBML_DOT__peg_._984, 1582__SBML_DOTXSBML_DOT__peg_._2084, 1582__SBML_DOTXSBML_DOT__peg_._2566, 1582__SBML_DOTXSBML_DOT__peg_._946, 1582__SBML_DOTXSBML_DOT__peg_._1456, 1582__SBML_DOTXSBML_DOT__peg_._1515, 1582__SBML_DOTXSBML_DOT__peg_._1708, 1582__SBML_DOTXSBML_DOT__peg_._735

Subsystem: Propanoate metabolism